Organism: Saccharomyces cerevisiae S288C
Source: YMDB

Reactions of these enzymes among the pathway's metabolites
1. PA(14:0/15:0) + Hydrogen Ion + Cytidine triphosphate => Pyrophosphate + CDP-DG(14:0/15:0); enzyme: Phosphatidate cytidylyltransferase (CDS1), Phosphatidate cytidylyltransferase, mitochondrial (TAM41)
2. CDP-DG(14:0/15:0) + Glycerol 3-phosphate => PGP(14:0/15:0) + Hydrogen Ion + Cytidine monophosphate; enzyme: CDP-diacylglycerol--glycerol-3-phosphate 3-phosphatidyltransferase (PGS1)
3. PGP(14:0/15:0) + Water => Phosphate + PG(14:0/15:0); enzyme: Phosphatidylglycerophosphatase GEP4, mitochondrial (GEP4)
4. PG(14:0/15:0) + CDP-DG(15:1(11Z)/26:1(9Z)) => Cytidine monophosphate + Hydrogen Ion + CL(14:0/15:0/15:1(11Z)/26:1(9Z)); enzyme: Cardiolipin synthase (CRD1)
5. CL(14:0/15:0/15:1(11Z)/26:1(9Z)) => 1-MLCL(0:0/16:0/16:0/16:0); enzyme: Cld1p (N1P9W4)
6. 2-MLCL(16:0/16:0/16:0/0:0) => CL(14:0/15:0/15:1(11Z)/26:1(9Z)); enzyme: Taz1p (N1NWI7)

Proteins
Probable 1-acyl-sn-glycerol-3-phosphate acyltransferase (SLC1, YDL052C, P33333); Glycerol-3-phosphate O-acyltransferase 1 (GPT1, YBL011W, P32784); Glycerol-3-phosphate O-acyltransferase 2 (GPT2, YKR067W, P36148); Lysophospholipid acyltransferase (ALE1, YOR175C, Q08548); CDP-diacylglycerol--glycerol-3-phosphate 3-phosphatidyltransferase (PGS1, YCL004W, P25578); Phosphatidate cytidylyltransferase (CDS1, YBR029C, P38221); Cardiolipin synthase (CRD1, YDL142C, Q07560); Lipase 5 (TGL5, YOR081C, Q12043); Lipase 4 (TGL4, YKR089C, P36165); Phosphatidylglycerophosphatase GEP4, mitochondrial (GEP4, YHR100C, P38812); Taz1p (N1NWI7); Cld1p (N1P9W4); Mitochondrial distribution and morphology protein 35 (MDM35, YKL053C-A, O60200); Mitochondrial distribution and morphology protein 10 (MDM10, YAL010C, P18409); Maintenance of mitochondrial morphology protein 1 (MMM1, YLL006W, P41800); Mitochondrial distribution and morphology protein 34 (MDM34, YGL219C, P53083); Phosphatidate cytidylyltransferase, mitochondrial (TAM41, YGR046W, P53230); Protein UPS1, mitochondrial (UPS1, YLR193C, Q05776); Lysophosphatidic acid:oleoyl-CoA acyltransferase 1 (LOA1, YPR139C, Q06508); Mitochondrial distribution and morphology protein 12 (MDM12, YOL009C, Q92328)

Metabolites
Coenzyme A; Glycerol 3-phosphate; Pyrophosphate; LPA(16:0/0:0); Cytidine triphosphate; Palmityl-CoA; Dihydroxyacetone phosphate; Cytidine monophosphate; NADPH; NADP; hexadec-2-enoyl-CoA; palmitoyl-CoA; hydron; water; phosphate; PA(16:0/16:1(9Z)); CL(14:0/15:0/15:1(11Z)/26:1(9Z)); 1-MLCL(0:0/16:0/16:0/16:0); 2-MLCL(16:0/16:0/16:0/0:0); CDP-DG(14:0/15:0); CDP-DG(15:1(11Z)/26:1(9Z)); PA(14:0/15:0); PGP(14:0/15:0); PG(14:0/15:0); Glycerone phosphate

Pathway: Cardiolipin Biosynthesis CL(14:0/15:0/15:1(11Z)/26:1(9Z)) (PW008711)